Cardiolipin Biosynthesis CL(16:0/16:0/18:1(11Z)/22:0) (SMP0098277, PW099300)

Organism: Drosophila melanogaster
Category: Metabolic

Description
Cardiolipin (CL) is an important component of the inner mitochondrial membrane where it constitutes about 20% of the total lipid composition. It is essential for the optimal function of numerous enzymes that are involved in mitochondrial energy metabolism (Wikipedia). Cardiolipin biosynthesis occurs mainly in the mitochondria, but there also exists an alternative synthesis route for CDP-diacylglycerol that takes place in the endoplasmic reticulum. This second route may supplement this pathway. All membrane-localized enzymes are coloured dark green in the image. First, dihydroxyacetone phosphate (or glycerone phosphate) from glycolysis is used by the cytosolic enzyme glycerol-3-phosphate dehydrogenase [NAD(+)] to synthesize sn-glycerol 3-phosphate. Second, the mitochondrial outer membrane enzyme glycerol-3-phosphate acyltransferase esterifies an acyl-group to the sn-1 position of sn-glycerol 3-phosphate to form 1-acyl-sn-glycerol 3-phosphate (lysophosphatidic acid or LPA). Third, the enzyme 1-acyl-sn-glycerol-3-phosphate acyltransferase converts LPA into phosphatidic acid (PA or 1,2-diacyl-sn-glycerol 3-phosphate) by esterifying an acyl-group to the sn-2 position of the glycerol backbone. PA is then transferred to the inner mitochondrial membrane to continue cardiolipin synthesis. Fourth, magnesium-dependent phosphatidate cytidylyltransferase catalyzes the conversion of PA into CDP-diacylglycerol. Fifth, CDP-diacylglycerol--glycerol-3-phosphate 3-phosphatidyltransferase synthesizes phosphatidylglycerophosphate (PGP). Sixth, phosphatidylglycerophosphatase and protein-tyrosine phosphatase dephosphorylates PGP to form phosphatidylglycerol (PG). Last, cardiolipin synthase catalyzes the synthesis of cardiolipin by transferring a phosphatidyl group from a second CDP-diacylglycerol to PG. It requires a divalent metal cation cofactor.

Reactions and transport
1. NADH + Dihydroxyacetone phosphate + Hydrogen Ion => NAD + Glycerol 3-phosphate; enzyme: Glycerol-3-phosphate dehydrogenase [NAD(+)], cytoplasmic (Gpdh)
2. Palmityl-CoA + Glycerol 3-phosphate => Coenzyme A + LPA(16:0/0:0); enzyme: BcDNA.GH07066 (mino)
3. Palmityl-CoA + LPA(16:0/0:0) => Coenzyme A + PA(16:0/16:0); enzyme: 1-acyl-sn-glycerol-3-phosphate acyltransferase (Agpat1)
4. Transport: PA(16:0/16:0) [Mitochondrial Outer Membrane] => PA(16:0/16:0) [Mitochondrial Inner Membrane]
5. Cytidine triphosphate + PA(16:0/16:0) => Pyrophosphate + CDP-DG(16:0/16:0); enzyme: Phosphatidate cytidylyltransferase (CdsA-RA); EC 2.7.7.41
6. Glycerol 3-phosphate + CDP-DG(16:0/16:0) => Cytidine monophosphate + PGP(16:0/16:0); enzyme: CDP-diacylglycerol--glycerol-3-phosphate 3-phosphatidyltransferase (PL D); EC 2.7.8.5
7. Water + PGP(16:0/16:0) => PG(16:0/16:0) + Phosphate; enzyme: Phosphatidylglycerophosphatase and protein-tyrosine phosphatase 1 (PTPMT1)
8. PG(16:0/16:0) + CDP-DG(18:1(11Z)/22:0) => Cytidine monophosphate + CL(16:0/16:0/18:1(11Z)/22:0); enzyme: Probable cardiolipin synthase (CMP-forming) (CLS)

Linked pathways
Glycolysis via Dihydroxyacetone phosphate

Proteins
Phosphatidate cytidylyltransferase (CdsA-RA, B6IDT4); BcDNA.GH07066 (mino, Q9Y137); 1-acyl-sn-glycerol-3-phosphate acyltransferase (Agpat1, Q9VYJ4); Glycerol-3-phosphate dehydrogenase [NAD(+)], cytoplasmic (Gpdh, Q9VML0); CDP-diacylglycerol--glycerol-3-phosphate 3-phosphatidyltransferase (PL D, Q9VE36); Phosphatidylglycerophosphatase and protein-tyrosine phosphatase 1 (PTPMT1, Q9VCI6); Probable cardiolipin synthase (CMP-forming) (CLS, Q9VBN4)

Metabolites
CDP-DG(16:0/16:0); CDP-DG(18:1(11Z)/22:0); CL(16:0/16:0/18:1(11Z)/22:0); Coenzyme A; Cytidine monophosphate; Cytidine triphosphate; Dihydroxyacetone phosphate; Glycerol 3-phosphate; Hydrogen Ion; LPA(16:0/0:0); NAD; NADH; PA(16:0/16:0); PG(16:0/16:0); PGP(16:0/16:0); Palmityl-CoA; Phosphate; Pyrophosphate; Water